Path2Models BMID000000141808: Cyanoamino acid metabolism
Organism: Mycoplasma genitalium (strain ATCC 33530 / G-37 / NCTC 10195)
1 reaction and 2 genes.
The model assigns no subsystems; reactions are grouped by the KEGG pathway of their KEGG reaction, so a group may be only a fragment of its pathway. Arrows are two-way because the pipeline did not curate directions.

1. 5,10-Methylenetetrahydrofolate:glycine hydroxymethyltransferase (MNXR2619_i), EC 2.1.2.1
   (6R)-5,10-methylenetetrahydrofolate + H2O + glycine <=> L-serine + (6S)-5,6,7,8-tetrahydrofolate  (intracellular)
   Genes: MG_394 or MetaCyc_GH2R_451_MONOMER